One subsystem of Path2Models BMID000000141047, a genome-scale metabolic model of Bifidobacterium bifidum (strain PRL2010): 29 reactions and 40 genes.
The model assigns no subsystems; reactions are grouped by the KEGG pathway of their KEGG reaction, so a group may be only a fragment of its pathway. Arrows are two-way because the pipeline did not curate directions.

- H2O + D-glyceraldehyde 3-phosphate + L-tryptophan zwitterion <-> L-serine + (1S,2R)-1-C-(indol-3-yl)glycerol 3-phosphate(2-) in the intracellular. L-serine hydro-lyase [adding 1-C-(indol-3-yl)glycerol 3-phosphate; L-tryptophan and glyceraldehyde-3-phosphate-forming] (EC 4.2.1.20), encoded by BBPR_1000 or BBPR_1001 or MetaCyc_GHBC_960_MONOMER or MetaCyc_GHBC_961_MONOMER. KEGG R02722.
- indole + D-glyceraldehyde 3-phosphate <-> (1S,2R)-1-C-(indol-3-yl)glycerol 3-phosphate(2-) in the intracellular. (1S,2R)-1-C-(indol-3-yl)glycerol 3-phosphate D-glyceraldehyde-3-phosphate-lyase (EC 4.1.2.8, 4.2.1.20), encoded by BBPR_1000 or MetaCyc_GHBC_960_MONOMER or MetaCyc_GHBC_961_MONOMER. KEGG R02340.
- H(+) + 1-(2-carboxylatophenylamino)-1-deoxy-D-ribulose 5-phosphate(3-) <-> CO(2) + H2O + (1S,2R)-1-C-(indol-3-yl)glycerol 3-phosphate(2-) in the intracellular. 1-(2-Carboxyphenylamino)-1-deoxy-D-ribulose-5-phosphate carboxy-lyase(cyclizing) (EC 4.1.1.48), encoded by MetaCyc_GHBC_961_MONOMER. KEGG R03508.
- H(+) + prephenate <-> CO(2) + H2O + keto-phenylpyruvate in the intracellular. prephenate hydro-lyase (decarboxylating; phenylpyruvate-forming) (EC 1.3.1.12, 4.2.1.51, 4.2.1.91), encoded by BBPR_0605. KEGG R01373.
- H(+) + L-arogenate(1-) <-> CO(2) + H2O + L-phenylalanine in the intracellular. L-arogenate hydro-lyase (decarboxylating; L-phenylalanine-forming) (EC 4.2.1.51, 4.2.1.91), encoded by BBPR_0605. KEGG R00691.
- prephenate + NAD(+) <-> NADH(2-) + CO(2) + 3-(4-hydroxyphenyl)pyruvate in the intracellular. Prephenate:NAD+ oxidoreductase(decarboxylating) (EC 1.3.1.12, 1.3.1.43, 1.3.1.52), encoded by BBPR_0606 or MetaCyc_GHBC_583_MONOMER. KEGG R01728.
- 2-oxoglutarate + L-tyrosine zwitterion <-> 3-(4-hydroxyphenyl)pyruvate + L-glutamate in the intracellular. L-tyrosine:2-oxoglutarate aminotransferase (EC 2.6.1.1, 2.6.1.5, 2.6.1.57, 2.6.1.9), encoded by BBPR_0291 or BBPR_0525. KEGG R00734.
- CO(2) + 3-(4-hydroxyphenyl)pyruvate + NADPH <-> NADP(+) + prephenate in the intracellular. Prephenate:NADP+ oxidoreductase(decarboxylating) (EC 1.3.1.13, 1.3.1.43), encoded by BBPR_0606. KEGG R01730.
- H(+) + NADPH + 3-Dehydroshikimate <-> NADP(+) + shikimate in the intracellular. Shikimate:NADP+ 3-oxidoreductase (EC 1.1.1.25, 1.1.1.282), encoded by BBPR_1041 or MetaCyc_GHBC_1003_MONOMER. KEGG R02413.
- H(+) + 3-phosphoshikimate + ADP <-> ATP + shikimate in the intracellular. ATP:shikimate 3-phosphotransferase (EC 2.7.1.71), encoded by BBPR_0806 or MetaCyc_GHBC_774_MONOMER. KEGG R02412.
- 3-Dehydroshikimate + pyrroloquinoline quinol(3-) <-> pyrroloquinoline quinone + shikimate in the intracellular. Shikimate:pyrroloquinoline-quinone 3-oxidoreductase (EC 1.1.5.8, 1.1.99.25), encoded by BBPR_1041. KEGG R02415.
- H(+) + NADH(2-) + 3-Dehydroshikimate <-> shikimate + NAD(+) in the intracellular. shikimate:NAD+ 3-oxidoreductase (EC 1.1.1.-, 1.1.1.25, 1.1.1.282), encoded by BBPR_1041. KEGG R06847.
- H2O + NAD(+) + L-phenylalanine <-> H(+) + NADH(2-) + NH4(+) + keto-phenylpyruvate in the intracellular. L-phenylalanine:NAD+ oxidoreductase (deaminating) (EC 1.4.1.20, 1.4.1.9), encoded by BBPR_0291 or BBPR_0525. KEGG R00688.
- H(+) + anthranilate + H2O + pyruvate <-> NH4(+) + chorismate(2-) in the intracellular. chorismate pyruvate-lyase (amino-accepting; anthranilate-forming) (EC 4.1.3.27), encoded by BBPR_1059. KEGG R00985.
- chorismate(2-) + phosphate <-> 5-O-(1-carboxylatovinyl)-3-phosphonatoshikimate in the intracellular. 5-O-(1-Carboxyvinyl)-3-phosphoshikimate phosphate-lyase (chorismate-forming) (EC 4.2.3.5), encoded by BBPR_0805 or MetaCyc_GHBC_773_MONOMER. KEGG R01714.
- 3-phosphoshikimate + phosphoenolpyruvate <-> 5-O-(1-carboxylatovinyl)-3-phosphonatoshikimate + phosphate in the intracellular. Phosphoenolpyruvate:3-phosphoshikimate 5-O-(1-carboxyvinyl)-transferase (EC 2.5.1.19), encoded by BBPR_0757 or MetaCyc_GHBC_729_MONOMER. KEGG R03460.
- H(+) + anthranilate + pyruvate + L-glutamate <-> chorismate(2-) + L-glutamine zwitterion in the intracellular. Chorismate pyruvate-lyase (amino-accepting) (EC 4.1.3.27), encoded by BBPR_1059 or MetaCyc_GHBC_94_MONOMER or MetaCyc_GHBC_1021_MONOMER. KEGG R00986.
- chorismate(2-) <-> prephenate in the intracellular. Chorismate pyruvatemutase (EC 5.4.99.5), encoded by BBPR_0605 or BBPR_1667 or MetaCyc_GHBC_582_MONOMER or MetaCyc_GHBC_1617_MONOMER. KEGG R01715.
- H2O + dioxygen + L-phenylalanine <-> NH4(+) + keto-phenylpyruvate + hydrogen peroxide in the intracellular. L-Phenylalanine:oxygen oxidoreductase (deaminating) (EC 1.4.3.2), encoded by BBPR_0291 or BBPR_0525. KEGG R00689.
- H(+) + H2O + dioxygen + L-tyrosine zwitterion <-> H(+) + NH4(+) + 3-(4-hydroxyphenyl)pyruvate + hydrogen peroxide in the intracellular. L-Tyrosine:oxygen oxidoreductase (deaminating) (EC 1.4.3.2), encoded by BBPR_0291 or BBPR_0525. KEGG R00729.
- pyruvate + L-tyrosine zwitterion <-> 3-(4-hydroxyphenyl)pyruvate + L-alanine zwitterion in the intracellular. L-tyrosine:pyruvate aminotransferase (EC 2.6.1.58), encoded by BBPR_0291 or BBPR_0525. KEGG R09254.
- pyruvate + L-phenylalanine <-> keto-phenylpyruvate + L-alanine zwitterion in the intracellular. L-phenylalanine:pyruvate aminotransferase (EC 2.6.1.58), encoded by BBPR_0291 or BBPR_0525. KEGG R00692.
- 2-oxoglutarate + L-phenylalanine <-> keto-phenylpyruvate + L-glutamate in the intracellular. L-Phenylalanine:2-oxoglutarate aminotransferase (EC 2.6.1.1, 2.6.1.24, 2.6.1.42, 2.6.1.5, 2.6.1.57, 2.6.1.58, 2.6.1.60, 2.6.1.7, 2.6.1.9), encoded by BBPR_0525 or BBPR_0291 or MetaCyc_GHBC_248_MONOMER or MetaCyc_GHBC_284_MONOMER or MetaCyc_GHBC_429_MONOMER or MetaCyc_GHBC_651_MONOMER or MetaCyc_GHBC_808_MONOMER or MetaCyc_GHBC_1619_MONOMER. KEGG R00694.
- H2O + L-tryptophan zwitterion <-> indole + L-serine in the intracellular. L-serine hydro-lyase (adding indole; L-tryptophan-forming) (EC 4.2.1.122, 4.2.1.20), encoded by BBPR_1001 or BBPR_1000 or MetaCyc_GHBC_960_MONOMER or MetaCyc_GHBC_961_MONOMER. KEGG R00674.
- H2O + D-erythrose 4-phosphate(2-) + phosphoenolpyruvate <-> 7-phospho-2-dehydro-3-deoxy-D-arabino-heptonate + phosphate in the intracellular. Phosphoenolpyruvate:D-erythrose-4-phosphate C-(1-carboxyvinyl)transferase (phosphate hydrolysing, 2-carboxy-2-oxoethyl-forming) (EC 2.5.1.54, 4.1.2.15), encoded by BBPR_1607 or BBPR_1610 or MetaCyc_GHBC_1557_MONOMER or MetaCyc_GHBC_1560_MONOMER. KEGG R01826.
- (-)-3-dehydroquinate + phosphate <-> 7-phospho-2-dehydro-3-deoxy-D-arabino-heptonate in the intracellular. 2-Dehydro-3-deoxy-D-arabino-heptonate 7-phosphate phosphate-lyase (cyclyzing) (EC 4.2.3.4, 4.6.1.3), encoded by BBPR_0806 or MetaCyc_GHBC_685_MONOMER. KEGG R03083.
- anthranilate + 5-phosphoribosyl diphosphate <-> diphosphate(3-) + N-(5-phosphonato-beta-D-ribosyl)anthranilate in the intracellular. N-(5-Phospho-D-ribosyl)anthranilate:pyrophosphate phosphoribosyl-transferase (EC 2.4.2.18), encoded by BBPR_1265 or MetaCyc_GHBC_1219_MONOMER. KEGG R01073.
- N-(5-phosphonato-beta-D-ribosyl)anthranilate <-> 1-(2-carboxylatophenylamino)-1-deoxy-D-ribulose 5-phosphate(3-) in the intracellular. N-(5-Phospho-beta-D-ribosyl)anthranilate ketol-isomerase (EC 5.3.1.24), encoded by BBPR_0529 or MetaCyc_GHBC_509_MONOMER. KEGG R03509.
- H2O + 3-Dehydroshikimate <-> (-)-3-dehydroquinate in the intracellular. 3-Dehydroquinate hydro-lyase (EC 4.2.1.10), encoded by BBPR_0807 or MetaCyc_GHBC_775_MONOMER. KEGG R03084.

Genes: BBPR_1000, BBPR_1001, MetaCyc_GHBC_960_MONOMER, MetaCyc_GHBC_961_MONOMER, BBPR_0291, BBPR_0525, MetaCyc_GHBC_248_MONOMER, MetaCyc_GHBC_284_MONOMER, MetaCyc_GHBC_429_MONOMER, MetaCyc_GHBC_651_MONOMER, MetaCyc_GHBC_808_MONOMER, MetaCyc_GHBC_1619_MONOMER, BBPR_1607, BBPR_1610, MetaCyc_GHBC_1557_MONOMER, MetaCyc_GHBC_1560_MONOMER, BBPR_0805, MetaCyc_GHBC_773_MONOMER, BBPR_0529, MetaCyc_GHBC_509_MONOMER, BBPR_1265, MetaCyc_GHBC_1219_MONOMER, BBPR_1059, MetaCyc_GHBC_94_MONOMER, MetaCyc_GHBC_1021_MONOMER, BBPR_0605, BBPR_1667, MetaCyc_GHBC_582_MONOMER, MetaCyc_GHBC_1617_MONOMER, BBPR_0606, MetaCyc_GHBC_583_MONOMER, BBPR_0757, MetaCyc_GHBC_729_MONOMER, BBPR_0806, MetaCyc_GHBC_774_MONOMER, BBPR_1041, MetaCyc_GHBC_1003_MONOMER, BBPR_0807, MetaCyc_GHBC_775_MONOMER, MetaCyc_GHBC_685_MONOMER

Subsystem: Phenylalanine, tyrosine and tryptophan biosynthesis